One subsystem of Path2Models BMID000000141167, a genome-scale metabolic model of Thermobifida fusca (strain YX): 22 reactions and 33 genes.
The model assigns no subsystems; reactions are grouped by the KEGG pathway of their KEGG reaction, so a group may be only a fragment of its pathway. Arrows are two-way because the pipeline did not curate directions.

- D-fructofuranose 1,6-bisphosphate(4-) ⇌ D-glyceraldehyde 3-phosphate + glycerone phosphate in the intracellular. D-fructose-1,6-bisphosphate D-glyceraldehyde-3-phosphate-lyase (glycerone-phosphate-forming) (EC 4.1.2.13), encoded by fbaA or MetaCyc_GI42_3048_MONOMER.
- pyruvate + D-glyceraldehyde 3-phosphate ⇌ 2-dehydro-3-deoxy-6-phosphonato-D-gluconate(3-) in the intracellular. 2-dehydro-3-deoxy-D-gluconate-6-phosphate D-glyceraldehyde-3-phosphate-lyase (EC 4.1.2.-, 4.1.2.14), encoded by TFU_RS00935 or MetaCyc_GI42_194_MONOMER.
- H(+) + 2-dehydro-3-deoxy-6-phosphonato-D-gluconate(3-) + ADP ⇌ ATP + 2-dehydro-3-deoxy-D-gluconate in the intracellular. ATP:2-dehydro-3-deoxy-D-gluconate 6-phosphotransferase (EC 2.7.1.45), encoded by TFU_RS00940.
- H2O + 2-dehydro-3-deoxy-6-phosphonato-D-gluconate(3-) ⇌ 6-phosphonatooxy-D-gluconate in the intracellular. 6-Phospho-D-gluconate hydro-lyase(2-dehydro-3-deoxy-6-phospho-D-gluconate-forming) (EC 4.2.1.12), encoded by MetaCyc_GI42_2228_MONOMER.
- CO(2) + D-ribulose 5-phosphate(2-) + NADPH ⇌ 6-phosphonatooxy-D-gluconate + NADP(+) in the intracellular. 6-phospho-D-gluconate:NADP+ 2-oxidoreductase (decarboxylating) (EC 1.1.1.-, 1.1.1.44), encoded by gnd or MetaCyc_GI42_3_MONOMER.
- H2O + 6-O-phosphono-D-glucono-1,5-lactone ⇌ H(+) + 6-phosphonatooxy-D-gluconate in the intracellular. 6-Phospho-D-glucono-1,5-lactone lactonohydrolase (EC 3.1.1.31), encoded by pgl or MetaCyc_GI42_2012_MONOMER.
- H(+) + 6-phosphonatooxy-D-gluconate + ADP ⇌ ATP + D-gluconate in the intracellular. ATP:D-Gluconate 6-phosphotransferase (EC 2.7.1.12), encoded by TFU_RS10425 or MetaCyc_GI42_2126_MONOMER.
- H(+) + 6-O-phosphono-D-glucono-1,5-lactone + NADPH ⇌ NADP(+) + beta-D-glucose 6-phosphate(2-) in the intracellular. D-glucose-6-phosphate:NADP+ 1-oxidoreductase (EC 1.1.1.49), encoded by zwf or MetaCyc_GI42_2010_MONOMER.
- alpha-D-glucose 6-phosphate(2-) ⇌ beta-D-glucose 6-phosphate(2-) in the intracellular. alpha-D-Glucose 6-phosphate ketol-isomerase (EC 5.1.3.15, 5.3.1.9), encoded by TFU_RS09865.
- sedoheptulose 7-phosphate(2-) + D-glyceraldehyde 3-phosphate ⇌ D-xylulose 5-phosphate(2-) + D-ribose 5-phosphate in the intracellular. Sedoheptulose-7-phosphate:D-glyceraldehyde-3-phosphate glycolaldehyde transferase (EC 2.2.1.1), encoded by tkt or MetaCyc_GI42_2007_MONOMER.
- H(+) + AMP + 5-phosphoribosyl diphosphate ⇌ ATP + D-ribose 5-phosphate in the intracellular. ATP:D-ribose-5-phosphate diphosphotransferase (EC 2.7.6.1), encoded by TFU_RS02065 or MetaCyc_GI42_425_MONOMER.
- H(+) + ADP + D-ribose 5-phosphate ⇌ ATP + beta-D-ribose in the intracellular. ATP:D-ribose 5-phosphotransferase (EC 2.7.1.15), encoded by TFU_RS01290.
- D-ribulose 5-phosphate(2-) ⇌ D-ribose 5-phosphate in the intracellular. D-ribose-5-phosphate aldose-ketose-isomerase (EC 5.3.1.20, 5.3.1.6), encoded by TFU_RS10900 or MetaCyc_GI42_2221_MONOMER.
- D-xylulose 5-phosphate(2-) ⇌ D-ribulose 5-phosphate(2-) in the intracellular. D-Ribulose-5-phosphate 3-epimerase (EC 5.1.3.1), encoded by rpe or MetaCyc_GI42_1095_MONOMER.
- D-xylulose 5-phosphate(2-) + D-erythrose 4-phosphate(2-) ⇌ D-glyceraldehyde 3-phosphate + beta-D-fructofuranose 6-phosphate(2-) in the intracellular. D-Fructose 6-phosphate:D-glyceraldehyde-3-phosphate glycolaldehyde transferase (EC 2.2.1.1), encoded by tkt or MetaCyc_GI42_2007_MONOMER.
- D-erythrose 4-phosphate(2-) + beta-D-fructofuranose 6-phosphate(2-) ⇌ sedoheptulose 7-phosphate(2-) + D-glyceraldehyde 3-phosphate in the intracellular. sedoheptulose-7-phosphate:D-glyceraldehyde-3-phosphate glyceronetransferase (EC 2.2.1.2), encoded by tal or MetaCyc_GI42_2008_MONOMER.
- H2O + acetyl phosphate(2-) + D-glyceraldehyde 3-phosphate ⇌ D-xylulose 5-phosphate(2-) + phosphate in the intracellular. D-Xylulose 5-phosphate D-glyceraldehyde-3-phosphate-lyase (adding phosphate; acetyl-phosphate-forming) (EC 4.1.2.22, 4.1.2.9), encoded by MetaCyc_GI42_3008_MONOMER.
- H(+) + D-fructofuranose 1,6-bisphosphate(4-) + ADP ⇌ ATP + beta-D-fructofuranose 6-phosphate(2-) in the intracellular. ATP:D-fructose-6-phosphate 1-phosphotransferase (EC 2.7.1.11), encoded by TFU_RS05180 or glpX or MetaCyc_GI42_712_MONOMER.
- H2O + D-fructofuranose 1,6-bisphosphate(4-) ⇌ beta-D-fructofuranose 6-phosphate(2-) + phosphate in the intracellular. D-Fructose-1,6-bisphosphate 1-phosphohydrolase (EC 3.1.3.11), encoded by glpX or TFU_RS05180 or MetaCyc_GI42_1231_MONOMER or MetaCyc_GI42_475_MONOMER.
- beta-D-fructofuranose 6-phosphate(2-) ⇌ alpha-D-glucose 6-phosphate(2-) in the intracellular. alpha-D-Glucose 6-phosphate ketol-isomerase (EC 5.3.1.9), encoded by TFU_RS09865 or MetaCyc_GI42_2009_MONOMER.
- H(+) + AMP + D-fructofuranose 1,6-bisphosphate(4-) ⇌ ADP + beta-D-fructofuranose 6-phosphate(2-) in the intracellular. ADP:D-fructose-6-phosphate 1-phosphotransferase (EC 2.7.1.146), encoded by glpX or TFU_RS05180.
- H(+) + 2-deoxy-D-ribofuranose 5-phosphate(2-) + ADP ⇌ ATP + Deoxyribose in the intracellular. R02750 (EC 2.7.1.15), encoded by TFU_RS01290.

Subsystem: Pentose phosphate pathway